The Consensus Genome-Scale Metabolic Model of Yeast (hongzhonglu/digital_cell_course): Valine, leucine and isoleucine metabolism
Organism: Saccharomyces cerevisiae S288C
18 reactions and 9 genes.

1. 2-aceto-2-hydroxybutanoate synthase, EC 2.2.1.6
   2-oxobutanoate + H+ + pyruvate -> (S)-2-acetyl-2-hydroxybutanoate + CO2  (mitochondrion)
   Genes: (ILV6 [YCL009C] and ILV2 [YMR108W]) or ILV2 [YMR108W]
   Evidence: PMID 8972574

2. ketol-acid reductoisomerase (2-aceto-2-hydroxybutanoate), EC 1.1.1.86
   (S)-2-acetyl-2-hydroxybutanoate + H+ + NADPH -> (2R,3R)-2,3-dihydroxy-3-methylpentanoate + NADP(+)  (mitochondrion)
   Genes: ILV5 [YLR355C]
   Evidence: PMID 3027658

3. dihydroxy-acid dehydratase (2,3-dihydroxy-3-methylpentanoate), EC 4.2.1.9
   (2R,3R)-2,3-dihydroxy-3-methylpentanoate -> (S)-3-methyl-2-oxopentanoate + H2O  (mitochondrion)
   Genes: ILV3 [YJR016C]
   Evidence: PMID 14576278

4. isoleucine transaminase, EC 2.6.1.42
   2-oxoglutarate + L-isoleucine <-> (S)-3-methyl-2-oxopentanoate + L-glutamate  (mitochondrion)
   Genes: BAT1 [YHR208W]
   Evidence: PMID 8798704

5. leucine transaminase, EC 2.6.1.42
   2-oxoglutarate + L-leucine <-> 4-methyl-2-oxopentanoate + L-glutamate  (mitochondrion)
   Genes: BAT1 [YHR208W]
   Evidence: PMID 8798704

6. valine transaminase, mitochondiral, EC 2.6.1.42
   2-oxoglutarate + L-valine <-> 3-methyl-2-oxobutanoate + L-glutamate  (mitochondrion)
   Genes: BAT1 [YHR208W]
   Evidence: PMID 9748245

7. 2-isopropylmalate synthase, EC 2.3.3.13
   3-methyl-2-oxobutanoate + acetyl-CoA + H2O -> 2-isopropylmalate + CoA + H+  (mitochondrion)
   Genes: LEU4 [YNL104C]
   Evidence: PMID 6090272

8. 2-oxo-4-methyl-3-carboxypentanoate decarboxylation, EC 2.6.1.42
   (2S)-2-isopropyl-3-oxosuccinate + H+ -> 4-methyl-2-oxopentanoate + CO2  (mitochondrion)

9. 3-isopropylmalate dehydratase, EC 4.2.1.33
   (2R,3S)-3-isopropylmalate <-> 2-isopropylmaleic acid + H2O  (cytoplasm)
   Genes: LEU1 [YGL009C]
   Evidence: PMID 3071717

10. 2-isopropylmalate hydratase, EC 4.2.1.33
   2-isopropylmaleic acid + H2O <-> 2-isopropylmalate  (cytoplasm)
   Genes: LEU1 [YGL009C]
   Evidence: PMID 3071717

11. 3-isopropylmalate dehydrogenase, EC 1.1.1.85
   (2R,3S)-3-isopropylmalate + NAD -> (2S)-2-isopropyl-3-oxosuccinate + H+ + NADH  (cytoplasm)
   Genes: LEU2 [YCL018W]
   Evidence: PMID 6297759

12. 2-oxo-4-methyl-3-carboxypentanoate decarboxylation, EC 2.6.1.42
   (2S)-2-isopropyl-3-oxosuccinate + H+ -> 4-methyl-2-oxopentanoate + CO2  (cytoplasm)

13. leucine transaminase, EC 2.6.1.42
   2-oxoglutarate + L-leucine <-> 4-methyl-2-oxopentanoate + L-glutamate  (cytoplasm)
   Genes: BAT2 [YJR148W]
   Evidence: PMID 9748245

14. isoleucine transaminase, EC 2.6.1.42
   2-oxoglutarate + L-isoleucine <-> (S)-3-methyl-2-oxopentanoate + L-glutamate  (cytoplasm)
   Genes: BAT2 [YJR148W]
   Evidence: PMID 8798704

15. acetolactate synthase, EC 2.2.1.6
   H+ + 2 pyruvate -> 2-acetyllactic acid + CO2  (mitochondrion)
   Genes: (ILV6 [YCL009C] and ILV2 [YMR108W]) or ILV2 [YMR108W]
   Evidence: PMID 8972574

16. acetohydroxy acid isomeroreductase, EC 1.1.1.86
   2-acetyllactic acid + H+ + NADPH -> (R)-2,3-dihydroxy-3-methylbutanoate + NADP(+)  (mitochondrion)
   Genes: ILV5 [YLR355C]
   Evidence: PMID 8972574

17. dihydroxy-acid dehydratase (2,3-dihydroxy-3-methylbutanoate), EC 4.2.1.9
   (R)-2,3-dihydroxy-3-methylbutanoate -> 3-methyl-2-oxobutanoate + H2O  (mitochondrion)
   Genes: ILV3 [YJR016C]
   Evidence: PMID 14576278

18. (2R,3S)-3-methylmalate:NAD+ oxidoreductase, EC 1.1.1.-, 1.1.1.85
   NAD + (2R,3S)-3-methylmalate -> 2-oxobutanoate + CO2 + NADH  (cytoplasm)
   Note: metabolites observed in metabolomics data (PR #156)